# 2-Oxocarboxylic acid metabolism - Flavobacterium sp. SLB02
KEGG pathway flz01210
Organism: Flavobacterium sp. SLB02 (Prokaryotes > Bacteria > Bacteroidota > Flavobacterium)
Derived from the reference map by orthology, which does not show that the pathway is active here.
Only part of this genome's gene assignments is listed here.
Class: Pathway map

[Valine/isoleucine biosynthesis, pyruvate => valine / 2-oxobutanoate => isoleucine (module M00019, complete in this genome)]
1) Pyruvate => (S)-2-Acetolactate. (S)-2-Acetolactate + CO2 <=> 2 Pyruvate (R00226, EC 2.2.1.6). Catalysed by acetolactate synthase I/II/III large subunit: ilvB (GIY83_08265); acetolactate synthase I/III small subunit: ilvN (GIY83_08260), ilvN (GIY83_09615).
2) (S)-2-Acetolactate <=> 3-Hydroxy-3-methyl-2-oxobutanoic acid (R05071, EC 1.1.1.86). Catalysed by ketol-acid reductoisomerase: ilvC (GIY83_08255).
3) 3-Hydroxy-3-methyl-2-oxobutanoic acid => (R)-2,3-Dihydroxy-3-methylbutanoate. (R)-2,3-Dihydroxy-3-methylbutanoate + NADP+ <=> 3-Hydroxy-3-methyl-2-oxobutanoic acid + NADPH + H+ (R04440, EC 1.1.1.86). Catalysed by ketol-acid reductoisomerase: ilvC.
  Alternative to steps 2-3: (S)-2-Acetolactate => (R)-2,3-Dihydroxy-3-methylbutanoate. (R)-2,3-Dihydroxy-3-methylbutanoate + NADP+ <=> (S)-2-Acetolactate + NADPH + H+ (R04439, EC 1.1.1.86). Catalysed by ketol-acid reductoisomerase: ilvC.
4) (R)-2,3-Dihydroxy-3-methylbutanoate => 3-Methyl-2-oxobutanoic acid. (R)-2,3-Dihydroxy-3-methylbutanoate <=> 3-Methyl-2-oxobutanoic acid + H2O (R04441, EC 4.2.1.9). Catalysed by dihydroxy-acid dehydratase: ilvD (GIY83_08270).
5) 3-Methyl-2-oxobutanoic acid <=> L-Valine. Reaction R01214.
6) New starting compound: 2-Oxobutanoate => (S)-2-Aceto-2-hydroxybutanoate. Pyruvate + 2-Oxobutanoate <=> (S)-2-Aceto-2-hydroxybutanoate + CO2 (R08648, EC 2.2.1.6). Catalysed by acetolactate synthase I/II/III large subunit: ilvB; acetolactate synthase I/III small subunit: ilvN.
7) (S)-2-Aceto-2-hydroxybutanoate <=> (R)-3-Hydroxy-3-methyl-2-oxopentanoate (R05069, EC 1.1.1.86). Catalysed by ketol-acid reductoisomerase: ilvC.
8) (R)-3-Hydroxy-3-methyl-2-oxopentanoate => (R)-2,3-Dihydroxy-3-methylpentanoate. (R)-2,3-Dihydroxy-3-methylpentanoate + NADP+ <=> (R)-3-Hydroxy-3-methyl-2-oxopentanoate + NADPH + H+ (R05068, EC 1.1.1.86). Catalysed by ketol-acid reductoisomerase: ilvC.
9) (R)-2,3-Dihydroxy-3-methylpentanoate => (S)-3-Methyl-2-oxopentanoic acid. (R)-2,3-Dihydroxy-3-methylpentanoate <=> (S)-3-Methyl-2-oxopentanoic acid + H2O (R05070, EC 4.2.1.9). Catalysed by dihydroxy-acid dehydratase: ilvD.
10) (S)-3-Methyl-2-oxopentanoic acid <=> L-Isoleucine. Reaction R02199.

[Isoleucine biosynthesis, pyruvate => 2-oxobutanoate (module M00535, complete in this genome)]
1) Pyruvate => (R)-2-Methylmalate. Reaction R07399.
2) (R)-2-Methylmalate => 2-Methylmaleate. (R)-2-Methylmalate <=> 2-Methylmaleate + H2O (R03896, EC 4.2.1.35). Catalysed by 3-isopropylmalate/(R)-2-methylmalate dehydratase large subunit: leuC (GIY83_18395); 3-isopropylmalate/(R)-2-methylmalate dehydratase small subunit: leuD (GIY83_18400).
3) 2-Methylmaleate => D-erythro-3-Methylmalate. 2-Methylmaleate + H2O <=> D-erythro-3-Methylmalate (R03898, EC 4.2.1.35). Catalysed by 3-isopropylmalate/(R)-2-methylmalate dehydratase large subunit: leuC; 3-isopropylmalate/(R)-2-methylmalate dehydratase small subunit: leuD.
4) D-erythro-3-Methylmalate => 2-Oxobutanoate. 2-Oxobutanoate + CO2 + NADH + H+ <=> D-erythro-3-Methylmalate + NAD+ (R00994, EC 1.1.1.85). Catalysed by 3-isopropylmalate dehydrogenase: leuB (GIY83_08275), leuB (GIY83_18415).

[Leucine biosynthesis, 2-oxoisovalerate => 2-oxoisocaproate (module M00432, complete in this genome)]
1) 3-Methyl-2-oxobutanoic acid + Acetyl-CoA => alpha-Isopropylmalate. Reaction R01213.
2) alpha-Isopropylmalate => (2R,3S)-3-Isopropylmalate. alpha-Isopropylmalate <=> 2-Isopropylmaleate + H2O (R03968, EC 4.2.1.33). Catalysed by 3-isopropylmalate/(R)-2-methylmalate dehydratase large subunit: leuC; 3-isopropylmalate/(R)-2-methylmalate dehydratase small subunit: leuD. Then: (2R,3S)-3-Isopropylmalate <=> 2-Isopropylmaleate + H2O (R04001, EC 4.2.1.33). Catalysed by 3-isopropylmalate/(R)-2-methylmalate dehydratase large subunit: leuC; 3-isopropylmalate/(R)-2-methylmalate dehydratase small subunit: leuD.
3) (2R,3S)-3-Isopropylmalate => 4-Methyl-2-oxopentanoate. (2R,3S)-3-Isopropylmalate + NAD+ <=> (2S)-2-Isopropyl-3-oxosuccinate + NADH + H+ (R04426, EC 1.1.1.85). Catalysed by 3-isopropylmalate dehydrogenase: leuB. Then: 4-Methyl-2-oxopentanoate + CO2 <=> (2S)-2-Isopropyl-3-oxosuccinate (R01652). Non-enzymatic.

[Further reactions]
  N-Acetyl-L-glutamate => N-Acetyl-L-glutamate 5-phosphate. ATP + N-Acetyl-L-glutamate <=> ADP + N-Acetyl-L-glutamate 5-phosphate (R02649, EC 2.7.2.8). Catalysed by acetylglutamate kinase: argB (GIY83_11200).
  N-Acetyl-L-glutamate 5-semialdehyde => N-Acetylornithine. N-Acetylornithine + 2-Oxoglutarate <=> N-Acetyl-L-glutamate 5-semialdehyde + L-Glutamate (R02283, EC 2.6.1.11). Catalysed by acetylornithine/N-succinyldiaminopimelate aminotransferase: GIY83_11220.
  2-Oxoglutarate => Succinyl-CoA. 2-Oxoglutarate + CoA + NAD+ <=> Succinyl-CoA + CO2 + NADH + H+ (R08549, EC 1.2.1.105). Catalysed by dihydrolipoyl dehydrogenase: lpdA (GIY83_02460), lpdA (GIY83_10995), lpdA (GIY83_14390).
  2-Oxoadipate => Glutaryl-CoA. 2-Oxoadipate + CoA + NAD+ <=> Glutaryl-CoA + CO2 + NADH + H+ (R01933, EC 1.2.1.-). Catalysed by dihydrolipoyl dehydrogenase: lpdA.
  Pyruvate => Acetyl-CoA. Pyruvate + CoA + NAD+ <=> Acetyl-CoA + CO2 + NADH + H+ (R00209, EC 1.2.1.104). Catalysed by pyruvate dehydrogenase E1 component subunit alpha: pdhA (GIY83_17130); dihydrolipoyl dehydrogenase: lpdA.
  3-Methyl-2-oxobutanoic acid => 2-Methylpropanoyl-CoA. 3-Methyl-2-oxobutanoic acid + CoA + NAD+ <=> 2-Methylpropanoyl-CoA + CO2 + NADH + H+ (R01210, EC 1.2.1.25). Catalysed by dihydrolipoyl dehydrogenase: lpdA.
  (S)-3-Methyl-2-oxopentanoic acid => (S)-2-Methylbutanoyl-CoA. (S)-3-Methyl-2-oxopentanoic acid + CoA + NAD+ <=> (S)-2-Methylbutanoyl-CoA + CO2 + NADH + H+ (R03171, EC 1.2.1.25). Catalysed by dihydrolipoyl dehydrogenase: lpdA.
  alpha-Isopropylmalate => (2R,3S)-3-Isopropylmalate. (2R,3S)-3-Isopropylmalate <=> alpha-Isopropylmalate (R10170, EC 4.2.1.33). Catalysed by 3-isopropylmalate/(R)-2-methylmalate dehydratase large subunit: leuC; 3-isopropylmalate/(R)-2-methylmalate dehydratase small subunit: leuD.
  (2R,3S)-3-Isopropylmalate => 4-Methyl-2-oxopentanoate. (2R,3S)-3-Isopropylmalate + NAD+ <=> 4-Methyl-2-oxopentanoate + CO2 + NADH + H+ (R10052, EC 1.1.1.85). Catalysed by 3-isopropylmalate dehydrogenase: leuB.
  4-Methyl-2-oxopentanoate => 3-Methylbutanoyl-CoA. 4-Methyl-2-oxopentanoate + CoA + NAD+ <=> 3-Methylbutanoyl-CoA + CO2 + NADH + H+ (R01651, EC 1.2.1.25). Catalysed by dihydrolipoyl dehydrogenase: lpdA.
  2-(2'-Methylthio)ethylmalic acid <=> 3-(2'-Methylthio)ethylmalic acid (R08620, EC 4.2.1.170). Catalysed by 3-isopropylmalate/(R)-2-methylmalate dehydratase large subunit: leuC.
  2-(3'-Methylthio)propylmalic acid <=> 3-(3'-Methylthio)propylmalic acid (R08624, EC 4.2.1.170). Catalysed by 3-isopropylmalate/(R)-2-methylmalate dehydratase large subunit: leuC.
  2-(4'-Methylthio)butylmalic acid <=> 3-(4'-Methylthio)butylmalic acid (R08628, EC 4.2.1.170). Catalysed by 3-isopropylmalate/(R)-2-methylmalate dehydratase large subunit: leuC.
  2-(5'-Methylthio)pentylmalic acid <=> 3-(5'-Methylthio)pentylmalic acid (R08634, EC 4.2.1.170). Catalysed by 3-isopropylmalate/(R)-2-methylmalate dehydratase large subunit: leuC.
  2-(6'-Methylthio)hexylmalic acid <=> 3-(6'-Methylthio)hexylmalic acid (R08641, EC 4.2.1.170). Catalysed by 3-isopropylmalate/(R)-2-methylmalate dehydratase large subunit: leuC.
  2-(7'-Methylthio)heptylmalic acid <=> 3-(7'-Methylthio)heptylmalic acid (R08645, EC 4.2.1.170). Catalysed by 3-isopropylmalate/(R)-2-methylmalate dehydratase large subunit: leuC.

[Modules complete in this genome]
  Valine/isoleucine biosynthesis, pyruvate => valine / 2-oxobutanoate => isoleucine (M00019)
  Citrate cycle, second carbon oxidation, 2-oxoglutarate => oxaloacetate (M00011)
  Isoleucine biosynthesis, pyruvate => 2-oxobutanoate (M00535)
  Leucine biosynthesis, 2-oxoisovalerate => 2-oxoisocaproate (M00432)
